One subsystem of AGORA2 Aeromonas hydrophila SNUFPC A8, a genome-scale metabolic model of Aeromonas hydrophila SNUFPC A8, version 2.01: 18 reactions and 7 genes.

- L-alanyl-L-aspartate + H2O ⇌ L-alanine + L-aspartate in the cytosol. Hydrolysis of L-alanyl-L-aspartate (EC 3.4.11.23), encoded by AH8_RS0104150 or AH8_RS0122765 or AH8_RS0114495 or AH8_RS0109375 or (AH8_RS0115605 or AH8_RS0115610) or AH8_RS0113670. MetaNetX MNXR63966.
- L-alanyl-L-glutamine + H2O ⇌ L-alanine + L-glutamine in the cytosol. Hydrolysis of L-alanyl-L-glutamine (EC 3.4.11.23), encoded by AH8_RS0104150 or AH8_RS0122765 or AH8_RS0114495 or AH8_RS0109375 or (AH8_RS0115605 or AH8_RS0115610) or AH8_RS0113670. MetaNetX MNXR63967.
- L-alanyl-L-glutamate + H2O ⇌ L-alanine + L-glutamate in the cytosol. Hydrolysis of L-alanyl-L-glutamate (EC 3.4.11.23), encoded by AH8_RS0104150 or AH8_RS0122765 or AH8_RS0114495 or AH8_RS0109375 or (AH8_RS0115610 or AH8_RS0115605) or AH8_RS0113670. MetaNetX MNXR46338.
- L-alanylglycine + H2O ⇌ L-alanine + Glycine in the cytosol. Hydrolysis of L-alanylglycine (EC 3.4.11.23), encoded by AH8_RS0104150 or AH8_RS0122765 or AH8_RS0114495 or AH8_RS0109375 or (AH8_RS0115610 or AH8_RS0115605) or AH8_RS0113670. MetaNetX MNXR63968.
- L-alanyl-L-histidine + H2O ⇌ L-alanine + L-histidine in the cytosol. Hydrolysis of L-alanyl-L-histidine (EC 3.4.11.23), encoded by AH8_RS0104150 or AH8_RS0122765 or AH8_RS0114495 or AH8_RS0109375 or (AH8_RS0115610 or AH8_RS0115605) or AH8_RS0113670. MetaNetX MNXR63969.
- L-alanyl-L-leucine + H2O ⇌ L-alanine + L-leucine in the cytosol. Hydrolysis of L-alanyl-L-leucine (EC 3.4.11.23), encoded by AH8_RS0104150 or AH8_RS0122765 or AH8_RS0114495 or AH8_RS0109375 or (AH8_RS0115610 or AH8_RS0115605) or AH8_RS0113670. MetaNetX MNXR14387.
- L-alanyl-L-threonine + H2O ⇌ L-alanine + L-threonine in the cytosol. Hydrolysis of L-alanyl-L-threonine (EC 3.4.11.23), encoded by AH8_RS0104150 or AH8_RS0122765 or AH8_RS0114495 or AH8_RS0109375 or (AH8_RS0115605 or AH8_RS0115610) or AH8_RS0113670. MetaNetX MNXR80879.
- H2O + L-methionyl-L-alanine ⇌ L-alanine + L-methionine in the cytosol. Hydrolysis of L-methionyl-L-alanine (EC 3.4.11.23), encoded by AH8_RS0104150 or AH8_RS0122765 or AH8_RS0114495 or AH8_RS0109375 or (AH8_RS0115605 or AH8_RS0115610) or AH8_RS0113670. MetaNetX MNXR80876.
- Glycyl-L-methionine + H2O ⇌ Glycine + L-methionine in the cytosol. Hydrolysis of Glycyl-L-methionine (EC 3.4.11.23), encoded by AH8_RS0104150 or AH8_RS0122765 or AH8_RS0114495 or AH8_RS0109375 or (AH8_RS0115605 or AH8_RS0115610) or AH8_RS0113670. MetaNetX MNXR63965.
- Glycyl-L-asparagine + H2O ⇌ L-asparagine + Glycine in the cytosol. Hydrolysis of Glycyl-L-asparagine (EC 3.4.11.23), encoded by AH8_RS0104150 or AH8_RS0122765 or AH8_RS0114495 or AH8_RS0109375 or (AH8_RS0115605 or AH8_RS0115610) or AH8_RS0113670. MetaNetX MNXR63971.
- Glycyl-L-aspartate + H2O ⇌ L-aspartate + Glycine in the cytosol. Hydrolysis of Glycyl-L-aspartate (EC 3.4.11.23), encoded by AH8_RS0104150 or AH8_RS0122765 or AH8_RS0114495 or AH8_RS0109375 or (AH8_RS0115605 or AH8_RS0115610) or AH8_RS0113670. MetaNetX MNXR63975.
- Glycyl-L-glutamine + H2O ⇌ L-glutamine + Glycine in the cytosol. Hydrolysis of Glycyl-L-glutamine (EC 3.4.11.23), encoded by AH8_RS0104150 or AH8_RS0122765 or AH8_RS0114495 or AH8_RS0109375 or (AH8_RS0115605 or AH8_RS0115610) or AH8_RS0113670. MetaNetX MNXR63972.
- Glycyl-L-glutamate + H2O ⇌ L-glutamate + Glycine in the cytosol. Hydrolysis of Glycyl-L-glutamate (EC 3.4.11.23), encoded by AH8_RS0104150 or AH8_RS0122765 or AH8_RS0114495 or AH8_RS0109375 or (AH8_RS0115605 or AH8_RS0115610) or AH8_RS0113670. MetaNetX MNXR63973.
- Glycylleucine + H2O ⇌ Glycine + L-leucine in the cytosol. Hydrolysis of Glycylleucine (EC 3.4.11.2), encoded by AH8_RS0104150 or AH8_RS0122765 or AH8_RS0114495 or AH8_RS0109375 or (AH8_RS0115610 or AH8_RS0115605) or AH8_RS0113670. MetaNetX MNXR100349.
- Glycylphenylalanine + H2O ⇌ Glycine + L-phenylalanine in the cytosol. Hydrolysis of Glycylphenylalanine (EC 3.4.11.2), encoded by AH8_RS0104150 or AH8_RS0122765 or AH8_RS0114495 or AH8_RS0109375 or (AH8_RS0115605 or AH8_RS0115610) or AH8_RS0113670. MetaNetX MNXR100357.
- Glycylproline + H2O ⇌ Glycine + L-proline in the cytosol. Hydrolysis of Prolylglycine (EC 3.4.13.18), encoded by AH8_RS0104150 or AH8_RS0122765 or AH8_RS0114495 or AH8_RS0109375 or (AH8_RS0115605 or AH8_RS0115610) or AH8_RS0113670. MetaNetX MNXR100360.
- Glycyl-L-tyrosine + H2O ⇌ Glycine + L-tyrosine in the cytosol. Hydrolysis of Glycyl-L-tyrosine (EC 3.4.11.23), encoded by AH8_RS0104150 or AH8_RS0122765 or AH8_RS0114495 or AH8_RS0109375 or (AH8_RS0115605 or AH8_RS0115610) or AH8_RS0113670. MetaNetX MNXR29607.
- Gly-Cys + H2O → L-cysteine + Glycine in the cytosol. Gly-Cys aminopeptidase, encoded by AH8_RS0104150 or AH8_RS0122765 or AH8_RS0114495 or AH8_RS0109375 or (AH8_RS0115610 or AH8_RS0115605) or AH8_RS0113670. MetaNetX MNXR29604.

Genes: AH8_RS0104150, AH8_RS0122765, AH8_RS0114495, AH8_RS0109375, AH8_RS0115605, AH8_RS0115610, AH8_RS0113670

Subsystem: Peptide metabolism